One subsystem of Achromobacter xylosoxidans GCA_001276035.1 (cristalzucsd/Achromobacter_xylosoxidans), a genome-scale metabolic model of Achromobacter xylosoxidans: 169 reactions and 152 genes.
The model file names no subsystems; reactions are grouped by the subsystem or pathway that their identifiers have in BiGG, VMH, KEGG or MetaCyc, so a group may be only a fragment of its pathway.

reaction | equation | compartment | EC | gene rule | PMID
Phosphopentomutase | Alpha-D-Ribose 1-phosphate ⇌ Alpha-D-Ribose 5-phosphate | cytoplasm | 5.4.2.7, 5.4.2.2 | G_KOQ52316__46__1 [KOQ52316.1] or G_KOQ53554__46__1 [KOQ53554.1] | -
Ribose 5-phosphate phosphatase | Alpha-D-Ribose 5-phosphate + H2O → D-Ribose + Phosphate | cytoplasm | - | G_KOQ40090__46__1 [KOQ40090.1] | -
Ribokinase | D-Ribose + ATP → Alpha-D-Ribose 5-phosphate + H+ + ADP | cytoplasm | 2.7.1.15 | G_KOQ38173__46__1 [KOQ38173.1] | -
Arabinose-5-phosphate isomerase | D-Ribulose 5-phosphate ⇌ D-Arabinose 5-phosphate | cytoplasm | 5.3.1.13 | G_KOQ54205__46__1 [KOQ54205.1] | -
Aldehyde dehydrogenase (acetaldehyde, NADP) | NADP+ + H2O + Acetaldehyde → Acetate + 2 H+ + NADPH | cytoplasm | 1.2.1.4, 1.2.1.-, 1.2.1.5 | G_KOQ54320__46__1 [KOQ54320.1] or G_KOQ52859__46__1 [KOQ52859.1] or G_KOQ35776__46__1 [KOQ35776.1] or G_KOQ38190__46__1 [KOQ38190.1] | -
L-rhamnose isomerase | L-Rhamnose ⇌ L-Rhamnulose | cytoplasm | 5.3.1.14 | - | -
Rhamnulokinase | ATP + L-Rhamnulose → H+ + ADP + L-Rhamnulose 1-phosphate | cytoplasm | 2.7.1.5 | - | -
Rhamnulose-1-phosphate aldolase | L-Rhamnulose 1-phosphate ⇌ Dihydroxyacetone phosphate + L-Lactaldehyde | cytoplasm | 4.1.2.19 | G_KOQ41629__46__1 [KOQ41629.1] | -
Tagatose-bisphosphate aldolase | D-Tagatose 1,6-biphosphate ⇌ Dihydroxyacetone phosphate + Glyceraldehyde 3-phosphate | cytoplasm | 4.1.2.40 | G_KOQ53219__46__1 [KOQ53219.1] | -
Glycerol-3-phosphate dehydrogenase (NADP) | Glycerol 3-phosphate + NADP+ ⇌ Dihydroxyacetone phosphate + H+ + NADPH | cytoplasm | 1.1.1.94 | G_KOQ43219__46__1 [KOQ43219.1] | -
Alkaline phosphatase | Dihydroxyacetone phosphate + H2O → Phosphate + Dihydroxyacetone | cytoplasm | 3.1.3.2, 3.1.3.1 | G_KOQ46730__46__1 [KOQ46730.1] | -
Dihydroxyacetone phosphotransferase | Phosphoenolpyruvate + Dihydroxyacetone → Dihydroxyacetone phosphate + Pyruvate | cytoplasm | 2.7.1.121 | G_KOQ38705__46__1 [KOQ38705.1] | -
L-fuculose 1-phosphate aldolase | L-Fuculose 1-phosphate ⇌ Dihydroxyacetone phosphate + L-Lactaldehyde | cytoplasm | 4.1.2.17 | G_KOQ52399__46__1 [KOQ52399.1] | -
Lacaldehyde reductase (S-propane-1,2-diol forming) | H+ + L-Lactaldehyde + NADH ⇌ NAD+ + (S)-Propane-1,2-diol | cytoplasm | 1.1.1.77 | G_KOQ38190__46__1 [KOQ38190.1] | -
Lactaldehyde dehydrogenase | NAD+ + L-Lactaldehyde + H2O → 2 H+ + L-Lactate + NADH | cytoplasm | 1.2.1.22 | G_KOQ51888__46__1 [KOQ51888.1] or G_KOQ45039__46__1 [KOQ45039.1] or G_KOQ45039__46__1 [KOQ45039.1] or G_KOQ45039__46__1 [KOQ45039.1] or G_KOQ46699__46__1 [KOQ46699.1] or G_KOQ51528__46__1 [KOQ51528.1] or G_KOQ53320__46__1 [KOQ53320.1] or G_KOQ38189__46__1 [KOQ38189.1] | -
2-keto-3-deoxy-L-rhamnonate aldolase | 2-dehydro-3-deoxy-L-rhamnonate ⇌ L-Lactaldehyde + Pyruvate | cytoplasm | - | G_KOQ36609__46__1 [KOQ36609.1] | -
Lacaldehyde reductase (S-propane-1,2-diol forming) | H+ + L-Lactaldehyde + NADPH → NADP+ + (S)-Propane-1,2-diol | cytoplasm | - | G_KOQ53441__46__1 [KOQ53441.1] or G_KOQ52903__46__1 [KOQ52903.1] | -
Methylisocitrate lyase | Methylisocitrate ⇌ Succinate + Pyruvate | cytoplasm | 4.1.3.30 | G_KOQ40391__46__1 [KOQ40391.1] or G_KOQ40391__46__1 [KOQ40391.1] | -
2-dehydro-3-deoxy-D-arabinonate Aldolase | 2-dehydro-3-deoxy-D-arabinonate ⇌ Pyruvate + Glycolaldehyde | cytoplasm | - | G_KOQ53186__46__1 [KOQ53186.1] | -
2-dehydro-3-deoxy-6-phosphogalactonate aldolase | 2-Dehydro-3-deoxy-D-galactonate 6-phosphate ⇌ Glyceraldehyde 3-phosphate + Pyruvate | cytoplasm | 4.1.2.21, 4.1.2.55 | G_KOQ43761__46__1 [KOQ43761.1] | -
Glyceraldehyde-3-phosphate phosphatase | Glyceraldehyde 3-phosphate + H2O → D-Glyceraldehyde + Phosphate | cytoplasm | - | G_KOQ40090__46__1 [KOQ40090.1] | -
Alcohol dehydrogenase (glycerol) | D-Glyceraldehyde + H+ + NADH ⇌ NAD+ + Glycerol | cytoplasm | 1.1.1.72, 1.1.1.21 | G_KOQ53441__46__1 [KOQ53441.1] | -
Glycerol kinase | ATP + Glycerol → H+ + Glycerol 3-phosphate + ADP | cytoplasm | 2.7.1.30 | G_KOQ42145__46__1 [KOQ42145.1] or G_KOQ50996__46__1 [KOQ50996.1] | -
Glycerol-3-phosphatase | Glycerol 3-phosphate + H2O → Phosphate + Glycerol | cytoplasm | 3.1.3.2, 3.1.3.21 | G_KOQ46730__46__1 [KOQ46730.1] | -
Glycerol dehydrogenase | NAD+ + Glycerol → H+ + Dihydroxyacetone + NADH | cytoplasm | 1.1.1.6 | G_KOQ48886__46__1 [KOQ48886.1] | -
Propanoyl-CoA: succinate CoA-transferase | Propanoyl-CoA + Succinate → Propionate (n-C3:0) + Succinyl-CoA | cytoplasm | 2.8.3.1 | G_KOQ36644__46__1 [KOQ36644.1] | -
Acetate-CoA ligase (ADP-forming) | ATP + Propionate (n-C3:0) + CoA → ADP + Phosphate + Propanoyl-CoA | cytoplasm | 6.2.1.13 | G_KOQ37197__46__1 [KOQ37197.1] or G_KOQ37128__46__1 [KOQ37128.1] | -
Phosphate acetyltransferase | Phosphate + Propanoyl-CoA → Propanoyl phosphate + CoA | cytoplasm | 2.3.1.8, 2.3.1.222 | G_KOQ49375__46__1 [KOQ49375.1] or G_KOQ47293__46__1 [KOQ47293.1] | -
Propionate kinase | Propanoyl phosphate + ADP ⇌ ATP + Propionate (n-C3:0) | cytoplasm | 2.7.2.15 | G_KOQ47294__46__1 [KOQ47294.1] | -
Propanoyl-CoA:NADP+ 2-oxidoreductase | Propanoyl-CoA + NADP+ ⇌ H+ + NADPH + Propenoyl-CoA | cytoplasm | 1.3.1.-, 1.3.1.84 | G_KOQ53441__46__1 [KOQ53441.1] | -
2-methylcitrate synthase | Propanoyl-CoA + H2O + Oxaloacetate → H+ + 2-Methylcitrate + CoA | cytoplasm | 2.3.3.5 | G_KOQ40392__46__1 [KOQ40392.1] | -
2-methylcitrate dehydratase | 2-Methylcitrate → Cis-2-Methylaconitate + H2O | cytoplasm | 4.2.1.79 | G_KOQ40393__46__1 [KOQ40393.1] | -
2-methylisocitrate dehydratase | Cis-2-Methylaconitate + H2O ⇌ Methylisocitrate | cytoplasm | 4.2.1.99 | G_KOQ40393__46__1 [KOQ40393.1] or G_KOQ53067__46__1 [KOQ53067.1] or G_KOQ53067__46__1 [KOQ53067.1] | -
D-mannonate hydrolyase | D-Mannonate → 2-Dehydro-3-deoxy-D-gluconate + H2O | cytoplasm | 4.2.1.8 | G_KOQ54093__46__1 [KOQ54093.1] | -
2-dehydro-3-deoxygluconokinase | 2-Dehydro-3-deoxy-D-gluconate + ATP → H+ + ADP + 2-Dehydro-3-deoxy-D-gluconate 6-phosphate | cytoplasm | 2.7.1.45, 2.7.1.178 | G_KOQ53352__46__1 [KOQ53352.1] | -
Phosphomannomutase | D-Mannose 1-phosphate ⇌ D-Mannose 6-phosphate | cytoplasm | 5.4.2.8 | G_KOQ52316__46__1 [KOQ52316.1] or G_KOQ53554__46__1 [KOQ53554.1] | -
Mannose-6-phosphate isomerase | D-Mannose 6-phosphate ⇌ D-Fructose 6-phosphate | cytoplasm | 5.3.1.8 | G_KOQ52816__46__1 [KOQ52816.1] or G_KOQ46821__46__1 [KOQ46821.1] | -
Sorbitol-6-phosphate dehydrogenase | NAD+ + D-Sorbitol 6-phosphate ⇌ H+ + D-Fructose 6-phosphate + NADH | cytoplasm | 1.1.1.140 | G_KOQ37333__46__1 [KOQ37333.1] | -
Allulose 6-phosphate epimerase | Allulose 6-phosphate ⇌ D-Fructose 6-phosphate | cytoplasm | 5.1.3.- | G_KOQ45045__46__1 [KOQ45045.1] | -
D-fructose 6-phosphate phosphatase | H2O + D-Fructose 6-phosphate → D-Fructose + Phosphate | cytoplasm | - | G_KOQ40090__46__1 [KOQ40090.1] | -
Xylose isomerase | D-Glucose ⇌ D-Fructose | cytoplasm | 5.3.1.5 | - | -
Hexokinase (D-fructose:ATP) | D-Fructose + ATP → H+ + ADP + D-Fructose 6-phosphate | cytoplasm | 2.7.1.1, 2.7.1.4 | - | -
Mannose 6-phosphate phosphatase | H2O + D-Mannose 6-phosphate → Phosphate + D-Mannose | cytoplasm | - | G_KOQ40090__46__1 [KOQ40090.1] | -
UDPglucose 4-epimerase | UDPglucose ⇌ UDPgalactose | cytoplasm | 5.1.3.2 | G_KOQ52314__46__1 [KOQ52314.1] or G_KOQ40204__46__1 [KOQ40204.1] or G_KOQ53319__46__1 [KOQ53319.1] | -
Phosphoglycolate phosphatase | 2-Phosphoglycolate + H2O → Glycolate + Phosphate | cytoplasm | 3.1.3.18 | G_KOQ45044__46__1 [KOQ45044.1] | -
Glycolate oxidase | Glycolate + 2-Demethylmenaquinone 8 → Glyoxylate + 2-Demethylmenaquinol 8 | cytoplasm | - | G_KOQ38498__46__1 [KOQ38498.1] and G_KOQ38334__46__1 [KOQ38334.1] and G_KOQ38335__46__1 [KOQ38335.1] | -
Glycolate oxidase | Glycolate + Ubiquinone-8 → Glyoxylate + Ubiquinol-8 | cytoplasm | - | G_KOQ38498__46__1 [KOQ38498.1] and G_KOQ38334__46__1 [KOQ38334.1] and G_KOQ38335__46__1 [KOQ38335.1] | -
Adenosine hydrolase | Adenosine + H2O → D-Ribose + Adenine | cytoplasm | 3.2.2.8, 3.2.2.7, 3.2.2.1 | G_KOQ53688__46__1 [KOQ53688.1] | -
Phosphoglucomutase | D-Glucose 1-phosphate ⇌ D-Glucose 6-phosphate | cytoplasm | 5.4.2.2, 5.4.2.8, 5.4.2.5 | G_KOQ52316__46__1 [KOQ52316.1] or G_KOQ53554__46__1 [KOQ53554.1] | -
Fructose-1-phosphate kinase | D-Fructose 1-phosphate + ATP → H+ + ADP + D-Fructose 1,6-bisphosphate | cytoplasm | 2.7.1.56 | - | -
Trehalose-phosphatase | H2O + Alpha,alpha'-Trehalose 6-phosphate → Phosphate + Trehalose | cytoplasm | 3.1.3.12 | G_KOQ47294__46__1 [KOQ47294.1] | -
2,5-diketo-D-gluconate reductase | H+ + 2,5-diketo-D-gluconate + NADPH → 2-Dehydro-L-gulonate + NADP+ | cytoplasm | - | G_KOQ53462__46__1 [KOQ53462.1] or G_KOQ42171__46__1 [KOQ42171.1] | -
2-Dehydro-L-gulonate reductase to gluconate (NADPH) | H+ + 2-Dehydro-L-gulonate + NADPH → D-Gluconate + NADP+ | cytoplasm | - | G_KOQ52641__46__1 [KOQ52641.1] | -
Gluconokinase | ATP + D-Gluconate → H+ + ADP + 6-Phospho-D-gluconate | cytoplasm | 2.7.1.12 | - | -
Phosphogluconate phosphatase | 6-Phospho-D-gluconate + H2O → Phosphate + D-Gluconate | cytoplasm | - | G_KOQ37582__46__1 [KOQ37582.1] | -
5-keto-D-gluconate 5-reductase | NAD+ + D-Gluconate ⇌ H+ + 5-Dehydro-D-gluconate + NADH | cytoplasm | - | G_KOQ41150__46__1 [KOQ41150.1] or G_KOQ52339__46__1 [KOQ52339.1] | -
5-dehydro-D-gluconate reductase | H+ + 5-Dehydro-D-gluconate + NADPH → D-Gluconate + NADP+ | cytoplasm | 1.1.1.69 | G_KOQ41150__46__1 [KOQ41150.1] | -
L-indonate 5-dehydrogenase (NADP) | H+ + 5-Dehydro-D-gluconate + NADPH → L-Idonate + NADP+ | cytoplasm | 1.1.1.264 | G_KOQ54096__46__1 [KOQ54096.1] | -
L-idonate 5-dehydrogenase | H+ + 5-Dehydro-D-gluconate + NADH ⇌ L-Idonate + NAD+ | cytoplasm | 1.1.1.264, 1.1.1.366 | G_KOQ54096__46__1 [KOQ54096.1] | -
2-Dehydro-L-gulonate reductase to gluconate (NADH) | H+ + 2-Dehydro-L-gulonate + NADH → NAD+ + D-Gluconate | cytoplasm | - | G_KOQ52641__46__1 [KOQ52641.1] | -
2-dehydro-L-gulonate reductase (NADPH) | H+ + 2-Dehydro-L-gulonate + NADPH → L-Idonate + NADP+ | cytoplasm | - | G_KOQ52641__46__1 [KOQ52641.1] | -
2-dehydro-L-gulonate reductase (NADH) | H+ + 2-Dehydro-L-gulonate + NADH → L-Idonate + NAD+ | cytoplasm | - | G_KOQ52641__46__1 [KOQ52641.1] | -
L-arabinose isomerase | L-Arabinose ⇌ L-Ribulose | cytoplasm | 5.3.1.4, 5.3.1.5 | - | -
L-ribulokinase (L-ribulose) | ATP + L-Ribulose → H+ + ADP + L-Ribulose 5-phosphate | cytoplasm | 2.7.1.16 | - | -
L-ribulose-phosphate 4-epimerase | L-Ribulose 5-phosphate ⇌ D-Xylulose 5-phosphate | cytoplasm | 5.1.3.4 | G_KOQ54004__46__1 [KOQ54004.1] | -
L-ascorbate 6-phosphate lactonase | L-ascorbate-6-phosphate + H2O → 3-keto-L-gulonate-6-phosphate + H+ | cytoplasm | 3.1.1.- | - | -
3-keto-L-gulonate 6-phosphate decarboxylase | 3-keto-L-gulonate-6-phosphate + H+ → L-Xylulose 5-phosphate + CO2 | cytoplasm | 4.1.1.85 | - | -
L-xylulose 5-phosphate 3-epimerase | L-Xylulose 5-phosphate → L-Ribulose 5-phosphate | cytoplasm | 5.-.-.-, 5.1.3.22 | - | -
2-hydroxy-6-ketonona-2,4-dienedioic acid hydrolase | H2O + 2-Hydroxy-6-oxonona-2,4-diene-1,9-dioate → H+ + Succinate + 2-Oxopent-4-enoate | cytoplasm | 3.7.1.14 | G_KOQ36405__46__1 [KOQ36405.1] | -
2-oxopent-4-enoate hydratase | H2O + 2-Oxopent-4-enoate → 4-Hydroxy-2-oxopentanoate | cytoplasm | 4.2.1.80 | G_KOQ53405__46__1 [KOQ53405.1] or G_KOQ36608__46__1 [KOQ36608.1] | -
2-O-alpha-mannosyl-6-phosphate-D-glycerate hydrolase | 2(alpha-D-Mannosyl-6-phosphate)-D-glycerate + H2O → (R)-Glycerate + D-Mannose 6-phosphate | cytoplasm | 3.2.1.170 | G_KOQ41993__46__1 [KOQ41993.1] | -
Tartronate semialdehyde reductase | H+ + 2-Hydroxy-3-oxopropanoate + NADH ⇌ NAD+ + (R)-Glycerate | cytoplasm | 1.1.1.60 | G_KOQ52558__46__1 [KOQ52558.1] | -
N-acetylmannosamine 6-phosphate epimerase | N-Acetyl-D-mannosamine 6-phosphate ⇌ N-Acetyl-D-glucosamine 6-phosphate | cytoplasm | 5.1.3.9 | G_KOQ54338__46__1 [KOQ54338.1] | -
N-acetylglucosamine-6-phosphate deacetylase | N-Acetyl-D-glucosamine 6-phosphate + H2O → Acetate + D-Glucosamine 6-phosphate | cytoplasm | 3.5.1.25 | - | -
Glucosamine-6-phosphate deaminase | H2O + D-Glucosamine 6-phosphate → Ammonium + D-Fructose 6-phosphate | cytoplasm | 3.5.99.6 | - | -
Taurine dioxygenase | 2-Oxoglutarate + O2 + Taurine → H+ + Sulfite + Aminoacetaldehyde + Succinate + CO2 | cytoplasm | 1.14.11.17 | G_KOQ39920__46__1 [KOQ39920.1] | -
Maltodextrin glucosidase (maltotriose) | H2O + Maltotriose → Maltose + D-Glucose | cytoplasm | 3.2.1.20 | G_KOQ48626__46__1 [KOQ48626.1] | -
D-glucose O-acetyltransferase | Acetyl-CoA + D-Glucose ⇌ 6-Acetyl-D-glucose + CoA | cytoplasm | 2.3.1.79 | G_KOQ46361__46__1 [KOQ46361.1] | -
Amylomaltase (maltopentaose) | Maltose + Maltopentaose → D-Glucose + Maltohexaose | cytoplasm | 2.4.1.25 | G_KOQ35963__46__1 [KOQ35963.1] | -
Maltodextrin glucosidase (maltohexaose) | Maltohexaose + H2O → D-Glucose + Maltopentaose | cytoplasm | 3.2.1.20 | G_KOQ48626__46__1 [KOQ48626.1] | -
Maltodextrin glucosidase (maltopentaose) | Maltopentaose + H2O → D-Glucose + Maltotetraose | cytoplasm | 3.2.1.20, 3.2.1.74 | G_KOQ48626__46__1 [KOQ48626.1] | -
Amylomaltase (maltotetraose) | Maltose + Maltotetraose → D-Glucose + Maltopentaose | cytoplasm | 2.4.1.25 | G_KOQ35963__46__1 [KOQ35963.1] | -
Amylomaltase (maltohexaose) | Maltose + Maltohexaose → D-Glucose + Maltoheptaose | cytoplasm | 2.4.1.25 | G_KOQ35963__46__1 [KOQ35963.1] | -
Maltodextrin glucosidase (maltoheptaose) | H2O + Maltoheptaose → D-Glucose + Maltohexaose | cytoplasm | 3.2.1.20 | G_KOQ48626__46__1 [KOQ48626.1] | -
Amylomaltase (maltotriose) | Maltose + Maltotriose → D-Glucose + Maltotetraose | cytoplasm | 2.4.1.25 | G_KOQ35963__46__1 [KOQ35963.1] | -
Maltose O-acetyltransferase | Acetyl-CoA + Maltose ⇌ Acetyl-maltose + CoA | cytoplasm | 2.3.1.79 | G_KOQ46361__46__1 [KOQ46361.1] | -
N-Acetylneuraminate lyase | N-Acetylneuraminate → N-Acetyl-D-mannosamine + Pyruvate | cytoplasm | 4.1.3.3 | G_KOQ53186__46__1 [KOQ53186.1] | -
Malate decarboxylating oxidoreductase (decarboxylating) | NAD+ + D-Malate → Pyruvate + NADH + CO2 | cytoplasm | 1.1.1.83 | G_KOQ42771__46__1 [KOQ42771.1] | -
UDPgalactose pyrophosphohydrolase | H2O + UDPgalactose → Alpha-D-Galactose 1-phosphate + 2 H+ + UMP | periplasm | 3.6.1.45 | G_KOQ40257__46__1 [KOQ40257.1] | -
UDP-N-acetyl-D-glucosamine pyrophosphohydrolase (periplasm) | H2O + UDP-N-acetyl-D-glucosamine → 2 H+ + N-Acetyl-D-glucosamine 1-phosphate + UMP | periplasm | 3.6.1.45 | G_KOQ40257__46__1 [KOQ40257.1] | -
UDP-N-acetyl-D-galactosamine pyrophosphohydrolase (periplasm) | H2O + UDP-N-acetyl-D-galactosamine → 2 H+ + N-Acetyl-D-galactosamine 1-phosphate + UMP | periplasm | 3.6.1.45 | G_KOQ40257__46__1 [KOQ40257.1] | -
UDP-D-glucuronate pyrophosphohydrolase (periplasm) | H2O + UDP-D-glucuronate → 2 H+ + D-Glucuronate 1-phosphate + UMP | periplasm | - | G_KOQ40257__46__1 [KOQ40257.1] | -
Ribose 1-phosphokinase | Alpha-D-Ribose 1-phosphate + ATP → H+ + D-Ribose 1,5-bisphosphate + ADP | cytoplasm | - | - | -
3-keto-L-gulonate kinase | ATP + 3-Dehydro-L-gulonate → 3-keto-L-gulonate-6-phosphate + H+ + ADP | cytoplasm | 2.7.1.53 | G_KOQ42145__46__1 [KOQ42145.1] | -
Allose kinase | D-Allose + ATP → H+ + ADP + D-Allose 6-phosphate | cytoplasm | 2.7.1.55 | G_KOQ44016__46__1 [KOQ44016.1] | -
Allose 6-phosphate isomerase | D-Allose 6-phosphate ⇌ Allulose 6-phosphate | cytoplasm | 5.3.1.6 | G_KOQ36819__46__1 [KOQ36819.1] | -
Methylmalonyl-CoA decarboxylase | H+ + (S)-Methylmalonyl-CoA → Propanoyl-CoA + CO2 | cytoplasm | 4.1.1.9, 4.1.1.41 | G_KOQ36781__46__1 [KOQ36781.1] | -
Glycerol 2-phosphate phosphatase (periplasmic) | H2O + Glycerol 2-phosphate → Glycerol + Phosphate | periplasm | 3.1.3.19 | G_KOQ32327__46__1 [KOQ32327.1] | -
Aldehyde dehydrogenase (propanal, NADP) | NADP+ + H2O + Propanal → 2 H+ + Propionate (n-C3:0) + NADPH | cytoplasm | - | G_KOQ52859__46__1 [KOQ52859.1] or G_KOQ45039__46__1 [KOQ45039.1] or G_KOQ45039__46__1 [KOQ45039.1] or G_KOQ45039__46__1 [KOQ45039.1] or G_KOQ46699__46__1 [KOQ46699.1] or G_KOQ51528__46__1 [KOQ51528.1] or G_KOQ44667__46__1 [KOQ44667.1] or G_KOQ53320__46__1 [KOQ53320.1] or G_KOQ38189__46__1 [KOQ38189.1] | -
2-Oxobutanoate formate lyase | 2-Oxobutanoate + CoA → Propanoyl-CoA + Formate | cytoplasm | 2.3.1.54 | - | -
Formyl-CoA Transferase | Oxalate + Formyl-CoA(4-) ⇌ Oxalyl-CoA + Formate | cytoplasm | 2.8.3.16 | G_KOQ37979__46__1 [KOQ37979.1] | -
Oxalyl-CoA decarboxylase | H+ + Oxalyl-CoA → Formyl-CoA(4-) + CO2 | cytoplasm | 4.1.1.8 | G_KOQ38514__46__1 [KOQ38514.1] | -
6-phospho-beta-glucosidase | 6-Phospho-beta-D-glucosyl-(1,4)-D-glucose + H2O → D-Glucose + D-Glucose 6-phosphate | cytoplasm | - | - | -
D(-)-tartrate dehydratase | D-tartrate → H2O + Oxaloacetate | cytoplasm | 4.2.1.81 | G_KOQ49695__46__1 [KOQ49695.1] | -
L-galactonate oxidoreductase | NAD+ + L-Galactonate → H+ + D-Tagaturonate + NADH | cytoplasm | 1.1.1. | G_KOQ53441__46__1 [KOQ53441.1] or G_KOQ54096__46__1 [KOQ54096.1] or G_KOQ52903__46__1 [KOQ52903.1] | -
L-xylulokinase | ATP + L-Xylulose → H+ + L-Xylulose 5-phosphate + ADP | cytoplasm | 2.7.1.53 | G_KOQ42145__46__1 [KOQ42145.1] | -
3,5-cyclic-nucleotide phosphodiesterase | Cyclic diguanosine monophosphate + H2O → H+ + 5-Phosphoguanylyl(3->5)guanosine | cytoplasm | - | G_KOQ53518__46__1 [KOQ53518.1] or G_KOQ35798__46__1 [KOQ35798.1] or G_KOQ51991__46__1 [KOQ51991.1] or G_KOQ52255__46__1 [KOQ52255.1] | -
Aldehyde dehydrogenase (phenylacetaldehyde, NAD) | NAD+ + Phenylacetaldehyde + H2O ⇌ 2 H+ + Phenylacetic acid + NADH | cytoplasm | 1.2.1.5, 1.2.1.39 | G_KOQ51583__46__1 [KOQ51583.1] | -
Phenylacetate-CoA ligase | Phenylacetic acid + ATP + CoA → Phenylacetyl-CoA + Diphosphate + AMP | cytoplasm | 6.2.1.30 | G_KOQ38208__46__1 [KOQ38208.1] | -
Phenylacetyl-CoA thioesterase | Phenylacetyl-CoA + H2O → H+ + Phenylacetic acid + CoA | cytoplasm | - | G_KOQ46697__46__1 [KOQ46697.1] | -
Ring 1,2-phenylacetyl-CoA epoxidase (NADPH) | H+ + Phenylacetyl-CoA + O2 + NADPH → NADP+ + H2O + Ring 1,2-epoxyphenylacetyl-CoA | cytoplasm | - | G_KOQ46703__46__1 [KOQ46703.1] | -
Ring 1,2-epoxyphenylacetyl-CoA isomerase (oxepin-CoA forming) | Ring 1,2-epoxyphenylacetyl-CoA ⇌ 2-oxepin-2(3H)-ylideneacetyl-CoA | cytoplasm | - | G_KOQ46698__46__1 [KOQ46698.1] | -
Oxepin-CoA hydrolase/ 3-oxo-5,6-dehydrosuberyl-CoA semialdehyde dehydrogenase (NADP+) | NADP+ + 2 H2O + 2-oxepin-2(3H)-ylideneacetyl-CoA → 2 H+ + 3-oxo-5,6-dehydrosuberyl-CoA + NADPH | cytoplasm | - | G_KOQ52310__46__1 [KOQ52310.1] | -
3-oxo-5,6-dehydrosuberyl-CoA thiolase | 3-oxo-5,6-dehydrosuberyl-CoA + CoA → Acetyl-CoA + 2,3-dehydroadipyl-CoA | cytoplasm | 2.3.1.223 | G_KOQ46698__46__1 [KOQ46698.1] and G_KOQ49506__46__1 [KOQ49506.1] | -
2,3-dehydroadipyl-CoA hydratase | H2O + 2,3-dehydroadipyl-CoA ⇌ (3S)-3-Hydroxyadipyl-CoA | cytoplasm | 4.2.1.17 | G_KOQ54336__46__1 [KOQ54336.1] or G_KOQ54337__46__1 [KOQ54337.1] or G_KOQ41181__46__1 [KOQ41181.1] or G_KOQ49696__46__1 [KOQ49696.1] or G_KOQ39802__46__1 [KOQ39802.1] or G_KOQ40499__46__1 [KOQ40499.1] or G_KOQ53601__46__1 [KOQ53601.1] or G_KOQ52673__46__1 [KOQ52673.1] or G_KOQ50727__46__1 [KOQ50727.1] or G_KOQ46851__46__1 [KOQ46851.1] or G_KOQ39657__46__1 [KOQ39657.1] or G_KOQ53438__46__1 [KOQ53438.1] | -
3-hydroxyadipyl-CoA dehydrogenase (NAD+) | NAD+ + (3S)-3-Hydroxyadipyl-CoA ⇌ H+ + 3-Oxoadipyl-CoA + NADH | cytoplasm | 1.1.1.35, 1.1.1.157 | G_KOQ37334__46__1 [KOQ37334.1] or G_KOQ53675__46__1 [KOQ53675.1] or G_KOQ37980__46__1 [KOQ37980.1] or G_KOQ41062__46__1 [KOQ41062.1] or G_KOQ46849__46__1 [KOQ46849.1] or G_KOQ44140__46__1 [KOQ44140.1] | -
Acetyl-CoA:acetoacetyl-CoA transferase | Acetyl-CoA + Acetoacetate → Acetate + Acetoacetyl-CoA | cytoplasm | 2.8.3.9, 2.8.3.8 | G_KOQ43672__46__1 [KOQ43672.1] and G_KOQ43673__46__1 [KOQ43673.1] | -
Acetyl-CoA:butyrate-CoA transferase | Acetyl-CoA + Butyrate (n-C4:0) → Acetate + Butanoyl-CoA | cytoplasm | 2.8.3.8 | G_KOQ43672__46__1 [KOQ43672.1] and G_KOQ43673__46__1 [KOQ43673.1] | -
Acetyl-CoA:hexanoate-CoA transferase | Acetyl-CoA + Hexanoate (n-C6:0) → Acetate + Hexanoyl-CoA (n-C6:0CoA) | cytoplasm | 2.8.3.8 | G_KOQ43672__46__1 [KOQ43672.1] and G_KOQ43673__46__1 [KOQ43673.1] | -
D-xylonate dehydratase | D-Xylonate ⇌ H2O + 2-dehydro-3-deoxy-D-arabinonate | cytoplasm | - | G_KOQ52550__46__1 [KOQ52550.1] | -
1-O-Methyl-Beta-D-glucuronidase | 1-O-methyl-Beta-D-glucuronate + H2O → D-Glucuronate + Methanol | cytoplasm | - | - | -
Glucuronate isomerase (D-glucuronate) | D-Glucuronate ⇌ D-Fructuronate | cytoplasm | 5.3.1.12 | - | -
Mannonate oxidoreductase | NAD+ + D-Mannonate ⇌ H+ + D-Fructuronate + NADH | cytoplasm | 1.1.1.57 | G_KOQ54092__46__1 [KOQ54092.1] or G_KOQ36791__46__1 [KOQ36791.1] | -
Myo-Inositol:oxygen oxidoreductase | O2 + Myo-Inositol ⇌ H+ + D-Glucuronate + H2O | cytoplasm | 1.13.99.1 | - | -
Glycerol-2-phosphate phosphatase | Glycerol 2-phosphate + H2O → Phosphate + Glycerol | cytoplasm | 3.1.3.19 | G_KOQ53778__46__1 [KOQ53778.1] | -
7-?-hydroxysteroid dehydrogenase | NAD+ + Cholate c → H+ + 3?,12?-dihydroxy-7-oxo-5?-cholan-24-oate + NADH | cytoplasm | - | G_KOQ53689__46__1 [KOQ53689.1] | -
Phenylhydantoinase | Phenylhydantoin + H2O → Phenylureidoacetic acid | cytoplasm | - | G_KOQ48718__46__1 [KOQ48718.1] | -
Hydroxyphenylacetyl-CoA thioesterase | 3,4-dihydroxyphenylacetyl-CoA + H2O → H+ + 3-4-Dihydroxyphenylacetate + CoA | cytoplasm | - | G_KOQ46697__46__1 [KOQ46697.1] | -
Chito-oligosaccharide mono-deacetylase | Diacetylchitobiose-6-phosphate + H2O → Acetate + N-monoacetylchitobiose 6'-phosphate | cytoplasm | - | G_KOQ50440__46__1 [KOQ50440.1] | -
NADPH-dependent curcumin reductase | H+ + Curcumin + NADPH → NADP+ + Dihydrocurcumin | cytoplasm | - | G_KOQ50106__46__1 [KOQ50106.1] | -
NADPH-dependent dihydrocurcumin reductase | H+ + NADPH + Dihydrocurcumin → NADP+ + Tetrahydrocurcumin | cytoplasm | - | G_KOQ50106__46__1 [KOQ50106.1] | -
3-sulfolactaldehyde reductase | Sulpholactaldehyde + H+ + NADH → NAD+ + 2,3-Dihydroxypropane-1-sulfonate | cytoplasm | - | G_KOQ54530__46__1 [KOQ54530.1] | -
L-rhamnonate dehydratase | L-rhamnonate ⇌ 2-dehydro-3-deoxy-L-rhamnonate + H2O | cytoplasm | - | G_KOQ51885__46__1 [KOQ51885.1] | -
3-Hydroxypropanal Dehydrogenase | NAD+ + 3-Hydroxypropanal + H2O → 2 H+ + NADH + 3-Hydroxypropanoate | cytoplasm | - | G_KOQ51528__46__1 [KOQ51528.1] | -
3-Methylbutanoyl-CoA:(acceptor) 2,3-oxidoreductase | FAD + Isovaleryl-CoA → FADH2 + 3-Methylbut-2-enoyl-CoA | cytoplasm | 1.3.8.4, 1.3.8.7, 1.3.99.10 | G_KOQ41240__46__1 [KOQ41240.1] | -
2-hydroxy-6-ketononotrienedioate hydrolase | H2O + 2-hydroxy-6-ketononatrienedioate → H+ + Fumarate + 2-Oxopent-4-enoate | cytoplasm | 3.7.1.14 | - | -
2-hydroxyethyldisulfide reductase | 2 Reduced glutathione + 2-hydroxyethyldisulfide → 2 Mercaptoethanol + Oxidized glutathione | cytoplasm | - | G_KOQ52375__46__1 [KOQ52375.1] | -
?-D-ribose 1-methylphosphonate 5-triphosphate synthase | Methylphosphonic acid + ATP → ?-D-ribose-1-methylphosphonate-5-triphosphate + Adenine | cytoplasm | - | G_KOQ53227__46__1 [KOQ53227.1] | -
RPnTP hydrolase | ?-D-ribose-1-methylphosphonate-5-triphosphate + H2O → H+ + ?-D-ribose-1-methylphosphonate 5-phosphate + Diphosphate | cytoplasm | - | G_KOQ53223__46__1 [KOQ53223.1] | -
Carbon-phosphorous lyase | ?-D-ribose-1-methylphosphonate 5-phosphate → 5-phospho-?-D-ribose 1,2-cyclic phosphate + Methane | cytoplasm | - | G_KOQ53226__46__1 [KOQ53226.1] | -
3-phosphohydroxypyruvate phosphatase | H2O + 3-Phosphohydroxypyruvate → Phosphate + Hydroxypyruvate | cytoplasm | - | G_KOQ46708__46__1 [KOQ46708.1] | -
Hydroxypyruvate reductase (NADPH) | H+ + Hydroxypyruvate + NADPH → NADP+ + (R)-Glycerate | cytoplasm | 1.1.1.79, 1.1.1.81 | G_KOQ37115__46__1 [KOQ37115.1] or G_KOQ48238__46__1 [KOQ48238.1] or G_KOQ50324__46__1 [KOQ50324.1] or G_KOQ50339__46__1 [KOQ50339.1] or G_KOQ52561__46__1 [KOQ52561.1] or G_KOQ51654__46__1 [KOQ51654.1] or G_KOQ42216__46__1 [KOQ42216.1] or G_KOQ52641__46__1 [KOQ52641.1] or G_KOQ37090__46__1 [KOQ37090.1] or G_KOQ47328__46__1 [KOQ47328.1] | -
Hydroxypyruvate reductase (NADH) | H+ + Hydroxypyruvate + NADH → NAD+ + (R)-Glycerate | cytoplasm | 1.1.1.26, 1.1.1.29, 1.1.1.81 | G_KOQ37115__46__1 [KOQ37115.1] or G_KOQ48238__46__1 [KOQ48238.1] or G_KOQ50324__46__1 [KOQ50324.1] or G_KOQ50339__46__1 [KOQ50339.1] or G_KOQ52561__46__1 [KOQ52561.1] or G_KOQ51654__46__1 [KOQ51654.1] or G_KOQ42216__46__1 [KOQ42216.1] or G_KOQ52641__46__1 [KOQ52641.1] or G_KOQ37090__46__1 [KOQ37090.1] or G_KOQ47328__46__1 [KOQ47328.1] | -
Hydroxypyruvate isomerase | Hydroxypyruvate ⇌ 2-Hydroxy-3-oxopropanoate | cytoplasm | 5.3.1.22 | G_KOQ38914__46__1 [KOQ38914.1] or G_KOQ38914__46__1 [KOQ38914.1] | -
2-hydroxycyclohepta-1,4,6-triene-1-carboxyl-CoA thioesterase | 2-hydroxycyclohepta-1,4,6-triene-1-carboxyl-CoA + H2O → 2-hydroxycyclohepta-1,4,6-triene-1-carboxylate + CoA | cytoplasm | - | G_KOQ35764__46__1 [KOQ35764.1] | -
3-hydroxycinnamate hydroxylase | H+ + O2 + 3-hydroxycinnamic acid + NADH → 2,3-dihydroxicinnamic acid + NAD+ + H2O | cytoplasm | 1.14.13.127 | G_KOQ43272__46__1 [KOQ43272.1] | -
3-(3-hydroxy-phenyl)propionate hydroxylase | H+ + O2 + 3-(3-hydroxy-phenyl)propionate + NADH → 3-(2,3-Dihydroxyphenyl)propanoate + NAD+ + H2O | cytoplasm | 1.14.13.127 | G_KOQ43272__46__1 [KOQ43272.1] | -
1,3-propanediol dehydrogenase | H+ + 3-Hydroxypropanal + NADPH ⇌ 1,3-Propanediol + NADP+ | cytoplasm | - | G_KOQ33977__46__1 [KOQ33977.1] or G_KOQ33750__46__1 [KOQ33750.1] | -
Galactonate dehydratase | D-Galactonate → H2O + 2-Dehydro-3-deoxy-D-galactonate | cytoplasm | 4.2.1.140, 4.2.1.6 | G_KOQ43760__46__1 [KOQ43760.1] | -
2-dehydro-3-deoxygalactonokinase | ATP + 2-Dehydro-3-deoxy-D-galactonate → H+ + ADP + 2-Dehydro-3-deoxy-D-galactonate 6-phosphate | cytoplasm | 2.7.1.58, 2.7.1.178 | G_KOQ43762__46__1 [KOQ43762.1] | -
UDPglucose pyrophosphohydrolase | H2O + UDPglucose → 2 H+ + D-Glucose 1-phosphate + UMP | periplasm | 3.6.1.8, 3.6.1.45, 3.6.1.9 | G_KOQ54497__46__1 [KOQ54497.1] | -
2,5-diketo-D-gluconate reductase (NADH) | H+ + 2,5-diketo-D-gluconate + NADH → NAD+ + 5-Dehydro-D-gluconate | cytoplasm | - | G_KOQ52641__46__1 [KOQ52641.1] | -
Galactarate dehydratase | D-Galactarate → 5-Dehydro-4-deoxy-D-glucarate + H2O | cytoplasm | 4.2.1.42 | G_KOQ47259__46__1 [KOQ47259.1] | -
5-dehydro-4-deoxyglucarate aldolase | 5-Dehydro-4-deoxy-D-glucarate → 2-Hydroxy-3-oxopropanoate + Pyruvate | cytoplasm | 4.1.2.20 | G_KOQ42371__46__1 [KOQ42371.1] | -
2,5-diketo-D-gluconate reductase (NADPH) | H+ + 2,5-diketo-D-gluconate + NADPH → NADP+ + 5-Dehydro-D-gluconate | cytoplasm | 1.1.1.215 | G_KOQ52641__46__1 [KOQ52641.1] | -
Galactitol-1-phosphate dehydrogenase | NAD+ + Galactitol 1-phosphate ⇌ H+ + D-Tagatose 6-phosphate + NADH | cytoplasm | 1.1.1.251 | G_KOQ54096__46__1 [KOQ54096.1] | -
Altronate hydrolase | D-Altronate → 2-Dehydro-3-deoxy-D-gluconate + H2O | cytoplasm | 4.2.1.7 | G_KOQ47259__46__1 [KOQ47259.1] | -
Phenylpropanoate Dioxygenase | H+ + O2 + Phenylpropanoate + NADH → NAD+ + Cis-3-(3-carboxyethyl)-3,5-cyclohexadiene-1,2-diol | cytoplasm | 1.14.12.19 | G_KOQ36006__46__1 [KOQ36006.1] and G_KOQ47857__46__1 [KOQ47857.1] and G_KOQ53403__46__1 [KOQ53403.1] | -
2,3-dihydroxyphenylpropionate dehydrogenase | NAD+ + Cis-3-(3-carboxyethyl)-3,5-cyclohexadiene-1,2-diol → H+ + 3-(2,3-Dihydroxyphenyl)propanoate + NADH | cytoplasm | 1.3.1.87 | G_KOQ53689__46__1 [KOQ53689.1] | -
Cinnamate dioxygenase | H+ + O2 + Trans-Cinnamate + NADH → NAD+ + Cis-3-(3-carboxyethenyl)-3,5-cyclohexadiene-1,2-diol | cytoplasm | 1.14.12.19 | G_KOQ36006__46__1 [KOQ36006.1] and G_KOQ47857__46__1 [KOQ47857.1] and G_KOQ53403__46__1 [KOQ53403.1] | -
2,3-dihydroxycinnamate dehydrogenase | NAD+ + Cis-3-(3-carboxyethenyl)-3,5-cyclohexadiene-1,2-diol → H+ + 2,3-dihydroxicinnamic acid + NADH | cytoplasm | 1.3.1.87 | G_KOQ53689__46__1 [KOQ53689.1] | -
2 deoxyglucose 6 phosphatase | 2 Deoxy D glucose 6 phosphate + H2O → Phosphate + 2 Deoxy D glucose | cytoplasm | 3.1.3.68 | G_KOQ40090__46__1 [KOQ40090.1] | -
Erythrose-4-phosphate phosphatase | D-Erythrose 4-phosphate + H2O → Phosphate + D-erythrose | cytoplasm | - | G_KOQ40090__46__1 [KOQ40090.1] | -
Ribulose-5-Phosphate Phosphatase | D-Ribulose 5-phosphate + H2O → D-Ribulose + Phosphate | cytoplasm | - | G_KOQ40090__46__1 [KOQ40090.1] | -
D-fructose 1-phosphate phosphatase | D-Fructose 1-phosphate + H2O → D-Fructose + Phosphate | cytoplasm | - | G_KOQ40090__46__1 [KOQ40090.1] | -
Gamma-glutamyl-gamma-aminobutyric acid hydrolase | Gamma-glutamyl-gamma aminobutyric acid + H2O → L-Glutamate + 4-Aminobutanoate | cytoplasm | 3.5.1.94 | - | -
Gamma glutamyl putrescine synthase | ATP + L-Glutamate + Putrescine → H+ + ADP + Phosphate + Gamma-glutamyl-putrescine | cytoplasm | 6.3.1.11 | G_KOQ38188__46__1 [KOQ38188.1] | -
Gamma glutamyl putrescine oxidase | O2 + Gamma-glutamyl-putrescine + H2O → Ammonium + Hydrogen peroxide + Gamma-glutamyl-gamma-butyraldehyde | cytoplasm | - | G_KOQ51892__46__1 [KOQ51892.1] | -
Gamma-glutamyl-gamma aminobutyric acid dehydrogenase | NADP+ + H2O + Gamma-glutamyl-gamma-butyraldehyde ⇌ Gamma-glutamyl-gamma aminobutyric acid + 2 H+ + NADPH | cytoplasm | 1.2.1.- | G_KOQ51888__46__1 [KOQ51888.1] or G_KOQ45039__46__1 [KOQ45039.1] or G_KOQ45039__46__1 [KOQ45039.1] or G_KOQ45039__46__1 [KOQ45039.1] or G_KOQ46699__46__1 [KOQ46699.1] or G_KOQ51528__46__1 [KOQ51528.1] or G_KOQ53320__46__1 [KOQ53320.1] or G_KOQ38189__46__1 [KOQ38189.1] | -

Subsystem: Alternate Carbon Metabolism